A KEGG organism pathway
Organism: Rhodococcus sp. SGAir0479 (Prokaryotes > Bacteria > Actinomycetota > Rhodococcus)
Projected from a reference pathway through KEGG orthologs, so not all of it need apply to this organism.
Only part of this genome's gene assignments is listed here.

[Reactions]
  D-glycero-beta-D-manno-Heptose 7-phosphate => D-glycero-beta-D-manno-Heptose 1,7-bisphosphate. ATP + D-glycero-beta-D-manno-Heptose 7-phosphate <=> ADP + D-glycero-beta-D-manno-Heptose 1,7-bisphosphate (R05646, EC 2.7.1.167). Catalysed by D-beta-D-heptose 7-phosphate kinase / D-beta-D-heptose 1-phosphate adenosyltransferase: E7742_08870.
  D-glycero-beta-D-manno-Heptose 1-phosphate => ADP-D-glycero-beta-D-manno-heptose. ATP + D-glycero-beta-D-manno-Heptose 1-phosphate <=> Diphosphate + ADP-D-glycero-beta-D-manno-heptose (R05644, EC 2.7.7.70). Catalysed by D-beta-D-heptose 7-phosphate kinase / D-beta-D-heptose 1-phosphate adenosyltransferase: E7742_08870.
  dTDP-4-dehydro-beta-L-rhamnose => dTDP-L-rhamnose. dTDP-L-rhamnose + NADP+ <=> dTDP-4-dehydro-beta-L-rhamnose + NADPH + H+ (R02777, EC 1.1.1.133). Catalysed by dTDP-4-dehydrorhamnose reductase: rfbD (E7742_12885).
  N-Acetyl-alpha-D-glucosamine 1-phosphate => UDP-N-acetyl-alpha-D-glucosamine. UTP + N-Acetyl-alpha-D-glucosamine 1-phosphate <=> Diphosphate + UDP-N-acetyl-alpha-D-glucosamine (R00416, EC 2.7.7.23). Catalysed by bifunctional UDP-N-acetylglucosamine pyrophosphorylase / glucosamine-1-phosphate N-acetyltransferase: glmU (E7742_02210).

The pathway described above: O-Antigen nucleotide sugar biosynthesis - Rhodococcus sp. SGAir0479
KEGG pathway rhsq00541
Class: Metabolism > Glycan biosynthesis and metabolism

[Modules complete in this genome]
  dTDP-L-Rha biosynthesis, Glc-1P => dTDP-L-Rha (M00793)
